Model Exported from COBRA Toolbox (emilpaulitz/PCM), a genome-scale metabolic model of an organism or community that the file does not name: subsystems with one or two reactions (part 2 of 2)

MetaCyc:GDP-L-fucose biosynthesis I (from GDP-D-mannose)
1. GDP-alpha-D-mannose 4,6-hydro-lyase (GDP-4-dehydro-alpha-D-rhamnose-forming); (R00888), EC 4.2.1.47
   GDP-mannose + 1.28653 prot_Q9SNY3 -> H2O, water + GDP-4-dehydro-6-deoxy-D-mannose  (chloroplast)
   Genes: At5g66280
   Note: Evidence and GPR from Uniprot or BRENDA

MetaCyc:L-cysteine biosynthesis I
1. O3-acetyl-L-serine:hydrogen-sulfide 2-amino-2-carboxyethyltransferase; (R00897), EC 2.5.1.47
   O-Acetyl-L-serine + Hydrosulfide + 0.0414057 prot_G00520 -> Acetate + Cysteine  (chloroplast)
   Genes: ATTanz_1_2G42990

MetaCyc:gamma-glutamyl cycle
1. L-cysteinylglycine dipeptidase (R00899_EXP_1), EC 3.4.11.1, 3.4.11.2, 3.4.11.23, 3.4.13.-
   H2O, water + Cys-Gly + 0.143914 prot_Q8RX72 -> Glycine + Cysteine  (chloroplast)
   Genes: At4g30910
   Note: Imported from aragem model, gpr from Uniprot
2. L-cysteinylglycine dipeptidase (R00899_EXP_2), EC 3.4.11.1, 3.4.11.2, 3.4.11.23, 3.4.13.-
   H2O, water + Cys-Gly + 0.143954 prot_Q944P7 -> Glycine + Cysteine  (chloroplast)
   Genes: At4g30920
   Note: Imported from aragem model, gpr from Uniprot

MetaCyc:glutathione degradation
1. L-cysteinylglycine dipeptidase (R00899_EXP_1), EC 3.4.11.1, 3.4.11.2, 3.4.11.23, 3.4.13.-
   H2O, water + Cys-Gly + 0.143914 prot_Q8RX72 -> Glycine + Cysteine  (chloroplast)
   Genes: At4g30910
   Note: Imported from aragem model, gpr from Uniprot
2. L-cysteinylglycine dipeptidase (R00899_EXP_2), EC 3.4.11.1, 3.4.11.2, 3.4.11.23, 3.4.13.-
   H2O, water + Cys-Gly + 0.143954 prot_Q944P7 -> Glycine + Cysteine  (chloroplast)
   Genes: At4g30920
   Note: Imported from aragem model, gpr from Uniprot

MetaCyc:pyrimidine nucleobases salvage I
1. UMP:diphosphate phospho-alpha-D-ribosyltransferase (R00966), EC 2.4.2.9
   Diphosphate, Pyrophosphate + Uridine 5-phosphate + 1.46607 prot_Q9M336 -> 5-Phosphoribosyl 1-pyrophosphate + Uracil  (chloroplast)
   Genes: At3g53900
2. UMP:diphosphate phospho-alpha-D-ribosyltransferase (reversible) (R00966_REV), EC 2.4.2.9
   5-Phosphoribosyl 1-pyrophosphate + Uracil + 1.46607 prot_Q9M336 -> Diphosphate, Pyrophosphate + Uridine 5-phosphate  (chloroplast)
   Genes: At3g53900

MetaCyc:L-leucine degradation I
1. L-Leucine:2-oxoglutarate aminotransferase (R01090), EC 2.6.1.42
   alpha-Ketoglutarate, 2-Oxoglutarate + L-Leucine + 0.0862236 prot_G00713 -> Glutamate + 4-Methyl-2-oxopentanoate  (chloroplast)
   Genes: ATTanz_1_3G45490
2. L-Leucine:2-oxoglutarate aminotransferase (reversible) (R01090_REV), EC 2.6.1.42
   Glutamate + 4-Methyl-2-oxopentanoate + 0.149044 prot_G00713 -> alpha-Ketoglutarate, 2-Oxoglutarate + L-Leucine  (chloroplast)
   Genes: ATTanz_1_3G45490

MetaCyc:adenosine deoxyribonucleotides de novo biosynthesis I
1. ATP:dADP phosphotransferase (R01137), EC 2.7.4.6
   Adenosine 5-triphosphate + dADP + 0.00284732 prot_G01281 -> Adenosine 5-diphosphate + dATP  (chloroplast)
   Genes: ATTanz_1_5G62780

MetaCyc:photosynthesis light reactions I (plastocyanin)
1. Ferredoxin:NADP+ oxidoreductase (R01195), EC 1.18.1.2
   NADP+ + H+, proton + 2 Reduced ferredoxin + 0.0159694 prot_G00212 + 0.0156477 prot_G01441 -> NADPH + 2 Oxidized ferredoxin  (chloroplast)
   Genes: ATTanz_1_1G28400 and ATTanz_1_5G65680
2. Ferredoxin:NADP+ oxidoreductase (reversible) (R01195_REV), EC 1.18.1.2
   NADPH + 2 Oxidized ferredoxin + 0.127756 prot_G00212 + 0.125181 prot_G01441 -> NADP+ + H+, proton + 2 Reduced ferredoxin  (chloroplast)
   Genes: ATTanz_1_1G28400 and ATTanz_1_5G65680

MetaCyc:L-valine degradation I
1. L-Valine:2-oxoglutarate aminotransferase (R01214), EC 2.6.1.42
   alpha-Ketoglutarate, 2-Oxoglutarate + L-Valine + 0.0848216 prot_G00713 -> Glutamate + 3-Methyl-2-oxobutanoate  (chloroplast)
   Genes: ATTanz_1_3G45490
2. L-Valine:2-oxoglutarate aminotransferase (reversible) (R01214_REV), EC 2.6.1.42
   Glutamate + 3-Methyl-2-oxobutanoate + 0.0599601 prot_G00713 -> alpha-Ketoglutarate, 2-Oxoglutarate + L-Valine  (chloroplast)
   Genes: ATTanz_1_3G45490

MetaCyc:guanosine nucleotides degradation I
1. guanosine 5'-monophosphate phosphohydrolase (R01227), EC 3.1.3.5
   H2O, water + GMP + 0.447034 prot_standard -> Orthophosphate + 2 H+, proton + Guanosine  (chloroplast)
   Note: Evidence and GPR from Uniprot or BRENDA

MetaCyc:guanosine nucleotides degradation II
1. guanosine 5'-monophosphate phosphohydrolase (R01227), EC 3.1.3.5
   H2O, water + GMP + 0.447034 prot_standard -> Orthophosphate + 2 H+, proton + Guanosine  (chloroplast)
   Note: Evidence and GPR from Uniprot or BRENDA

MetaCyc:guanine and guanosine salvage III
1. ATP:guanosine 5'-phosphotransferase (R01228), EC 2.7.1.73
   Adenosine 5-triphosphate + H+, proton + Guanosine + 0.447034 prot_standard -> Adenosine 5-diphosphate + GMP  (chloroplast)
   Note: Evidence and GPR from Uniprot or BRENDA

Fatty acid metabolism
1. malonyl-CoA:[acyl-carrier-protein] S-malonyltransferase (R01626), EC 2.3.1.39, 2.3.1.85, 2.3.1.86, 2.3.1.-
   [FA0705] CoA 3:1;O2 [Malonyl-Coenzyme A] + holo-[acyl-carrier-protein] + 0.00561551 prot_G00576 -> Malonyl-acyl-carrier-protein + CoA  (chloroplast)
   Genes: ATTanz_1_2G29620
2. malonyl-CoA:[acyl-carrier-protein] S-malonyltransferase (reversible) (R01626_REV), EC 2.3.1.39, 2.3.1.85, 2.3.1.86, 2.3.1.-
   Malonyl-acyl-carrier-protein + CoA + 0.00561551 prot_G00576 -> [FA0705] CoA 3:1;O2 [Malonyl-Coenzyme A] + holo-[acyl-carrier-protein]  (chloroplast)
   Genes: ATTanz_1_2G29620

MetaCyc:pyrimidine ribonucleosides salvage II
1. cytidine aminohydrolase (R01878), EC 3.5.4.5
   H2O, water + H+, proton + Cytidine + 0.447034 prot_standard -> Uridine + Ammonia  (chloroplast)
   Note: Evidence and GPR from Uniprot or BRENDA

MetaCyc:monoterpene biosynthesis
1. geranyl-diphosphate diphosphate-lyase [cyclizing; (4S)-limonene-forming] (R02013), EC 4.2.3.16
   Geranyl_diphosphate + 0.447034 prot_standard -> Diphosphate, Pyrophosphate + (S)-Limonene  (chloroplast)
   Note: Imported from aragem model, gpr from Uniprot

Monoterpenoid biosynthesis
1. geranyl-diphosphate diphosphate-lyase [cyclizing; (4S)-limonene-forming] (R02013), EC 4.2.3.16
   Geranyl_diphosphate + 0.447034 prot_standard -> Diphosphate, Pyrophosphate + (S)-Limonene  (chloroplast)
   Note: Imported from aragem model, gpr from Uniprot
2. geranyl-diphosphate diphosphate-lyase [(3S)-linalool-forming] (R07631), EC 4.2.3.25
   H2O, water + Geranyl_diphosphate + 2.74813e+06 prot_Q84UV0 -> Diphosphate, Pyrophosphate + (+)-Linalool  (chloroplast)
   Genes: At1g61680
   Note: Evidence and GPR from Uniprot or BRENDA

MetaCyc:ent-kaurene biosynthesis I
1. ent-copalyl-diphosphate lyase (R02068), EC 5.5.1.13
   3 H+, proton + Geranylgeranyl_diphosphate + 28.708 prot_Q38802 -> ent-Copalyl diphosphate  (chloroplast)
   Genes: At4g02780
   Note: Imported from aragem model, gpr from Uniprot
2. ent-copalyl-diphosphate diphosphate-lyase (R05092), EC 4.2.3.19
   ent-Copalyl diphosphate + 1140.23 prot_Q9SAK2 -> Diphosphate, Pyrophosphate + 3 H+, proton + ent-Kaurene  (chloroplast)
   Genes: At1g79460
   Note: Imported from aragem model, gpr from Uniprot

MetaCyc:pyrimidine deoxyribonucleosides salvage
1. deoxycytidine aminohydrolase (R02485), EC 3.5.4.5
   H2O, water + H+, proton + Deoxycytidine + 0.447034 prot_standard -> Deoxyuridine + Ammonia  (chloroplast)
   Note: Evidence and GPR from Uniprot or BRENDA
2. ATP:deoxyuridine 5'-phosphotransferase (R02099), EC 2.7.1.145, 2.7.1.21
   Adenosine 5-triphosphate + H+, proton + Deoxyuridine + 0.447034 prot_standard -> Adenosine 5-diphosphate + dUMP  (chloroplast)
   Note: Imported from aragem model, gpr from Uniprot

MetaCyc:pyrimidine deoxyribonucleotides dephosphorylation
1. dUTP nucleotidohydrolase (R02100), EC 3.6.1.23
   H2O, water + H+, proton + dUTP + 0.447034 prot_standard -> Diphosphate, Pyrophosphate + dUMP  (chloroplast)
   Note: Evidence and GPR from Uniprot or BRENDA

MetaCyc:L-isoleucine degradation I
1. L-Isoleucine:2-oxoglutarate aminotransferase (R02199), EC 2.6.1.42
   alpha-Ketoglutarate, 2-Oxoglutarate + H+, proton + L-Isoleucine + 0.0599601 prot_G00713 -> Glutamate + (S)-3-Methyl-2-oxopentanoic acid  (chloroplast)
   Genes: ATTanz_1_3G45490
2. L-Isoleucine:2-oxoglutarate aminotransferase (reversible) (R02199_REV), EC 2.6.1.42
   Glutamate + (S)-3-Methyl-2-oxopentanoic acid + 0.0599601 prot_G00713 -> alpha-Ketoglutarate, 2-Oxoglutarate + H+, proton + L-Isoleucine  (chloroplast)
   Genes: ATTanz_1_3G45490

MetaCyc:plastoquinol-9 biosynthesis I
1. 4-hydroxyphenylpyruvate:oxygen oxidoreductase (hydroxylating,decarboxylating); 1.13.11.27 (R02521)
   O2, oxygen + 3-(4-Hydroxyphenyl)pyruvate + 7.53333 prot_P93836 -> Homogentisate + CO2, carbon dioxide  (chloroplast)
   Genes: At1g06570

MetaCyc:methylglyoxal degradation I
1. (R)-S-Lactoylglutathione methylglyoxal-lyase (isomerizing) (R02530), EC 4.4.1.5
   (R)-S-Lactoylglutathione + 0.153322 prot_Q8W593 -> Glutathione + H+, proton + Methylglyoxal  (chloroplast)
   Genes: At1g67280
2. (R)-S-Lactoylglutathione methylglyoxal-lyase (isomerizing) (reversible) (R02530_REV), EC 4.4.1.5
   Glutathione + H+, proton + Methylglyoxal + 0.00597787 prot_Q8W593 -> (R)-S-Lactoylglutathione  (chloroplast)
   Genes: At1g67280

MetaCyc:methylglyoxal degradation VIII
1. (R)-S-Lactoylglutathione methylglyoxal-lyase (isomerizing) (R02530), EC 4.4.1.5
   (R)-S-Lactoylglutathione + 0.153322 prot_Q8W593 -> Glutathione + H+, proton + Methylglyoxal  (chloroplast)
   Genes: At1g67280
2. (R)-S-Lactoylglutathione methylglyoxal-lyase (isomerizing) (reversible) (R02530_REV), EC 4.4.1.5
   Glutathione + H+, proton + Methylglyoxal + 0.00597787 prot_Q8W593 -> (R)-S-Lactoylglutathione  (chloroplast)
   Genes: At1g67280

MetaCyc:glycine betaine biosynthesis III (plants)
1. p-cumic alcohol:NAD+ oxidoreductase (R02565), EC 1.2.1.8
   H2O, water + Betaine aldehyde + NAD+ + 4.5 prot_Q9S795 -> NADH + 2 H+, proton + Betaine  (chloroplast)
   Genes: At1g74920
   Note: Imported from aragem model, gpr from Uniprot
2. p-cumic alcohol:NAD+ oxidoreductase (reversible) (R02565_REV), EC 1.2.1.8
   NADH + 2 H+, proton + Betaine + 3.55765 prot_Q9S795 -> H2O, water + Betaine aldehyde + NAD+  (chloroplast)
   Genes: At1g74920
   Note: Imported from aragem model, gpr from Uniprot

MetaCyc:UDP-N-acetyl-D-glucosamine biosynthesis II
1. alpha-D-Glucose 6-phosphate ketol-isomerase (R02740), EC 5.3.1.9
   alpha-D-Glucose 6-phosphate + 0.00467509 prot_G01028 -> D-Fructose 6-phosphate  (chloroplast)
   Genes: ATTanz_1_4G31590
2. alpha-D-Glucose 6-phosphate ketol-isomerase (reversible) (R02740_REV), EC 5.3.1.9
   D-Fructose 6-phosphate + 0.0239509 prot_G01028 -> alpha-D-Glucose 6-phosphate  (chloroplast)
   Genes: ATTanz_1_4G31590

MetaCyc:sucrose degradation III (sucrose invertase)
1. alpha-D-Glucose 6-phosphate ketol-isomerase (R02740), EC 5.3.1.9
   alpha-D-Glucose 6-phosphate + 0.00467509 prot_G01028 -> D-Fructose 6-phosphate  (chloroplast)
   Genes: ATTanz_1_4G31590
2. alpha-D-Glucose 6-phosphate ketol-isomerase (reversible) (R02740_REV), EC 5.3.1.9
   D-Fructose 6-phosphate + 0.0239509 prot_G01028 -> alpha-D-Glucose 6-phosphate  (chloroplast)
   Genes: ATTanz_1_4G31590

Tryptophan metabolism
1. acetyl-CoA:aralkylamine N-acetyltransferase (R02911_EXP_1), EC 2.3.1.87
   [FA0705] CoA 2:0 [Acetyl coenzyme A] + Serotonin + 0.234352 prot_Q9C666 -> N-Acetylserotonin + CoA  (chloroplast)
   Genes: At1g26220
   Note: Imported from aragem model, gpr from Uniprot
2. acetyl-CoA:aralkylamine N-acetyltransferase (R02911_EXP_2), EC 2.3.1.87
   [FA0705] CoA 2:0 [Acetyl coenzyme A] + Serotonin + 0.307261 prot_Q7X9V3 -> N-Acetylserotonin + CoA  (chloroplast)
   Genes: At1g32070
   Note: Imported from aragem model, gpr from Uniprot

MetaCyc:gallate biosynthesis
1. 3-dehydroquinate hydro-lyase (R03084), EC 4.2.1.10
   3-Dehydroquinate + 0.0492168 prot_G00701 -> H2O, water + 3-Dehydroshikimate  (chloroplast)
   Genes: ATTanz_1_3G15550
2. 3-dehydroquinate hydro-lyase (reversible) (R03084_REV), EC 4.2.1.10
   H2O, water + 3-Dehydroshikimate + 0.0492168 prot_G00701 -> 3-Dehydroquinate  (chloroplast)
   Genes: ATTanz_1_3G15550

MetaCyc:L-proline biosynthesis I (from L-glutamate)
1. (spontaneous) (R03314)
   L-glutamic -> H2O, water + H+, proton + (S)-1-pyrroline-5-carboxylate  (chloroplast)
2. (spontaneous) (reversible) (R03314_REV)
   H2O, water + H+, proton + (S)-1-pyrroline-5-carboxylate -> L-glutamic  (chloroplast)

MetaCyc:L-proline degradation I
1. (spontaneous) (R03314)
   L-glutamic -> H2O, water + H+, proton + (S)-1-pyrroline-5-carboxylate  (chloroplast)
2. (spontaneous) (reversible) (R03314_REV)
   H2O, water + H+, proton + (S)-1-pyrroline-5-carboxylate -> L-glutamic  (chloroplast)

MetaCyc:hydroxymethylpyrimidine salvage
1. ATP:4-amino-5-hydroxymethyl-2-methylpyrimidine 5-phosphotransferase (R03471), EC 2.7.1.49
   Adenosine 5-triphosphate + H+, proton + 4-Amino-5-hydroxymethyl-2-methylpyrimidine + 344.525 prot_Q5M731 -> Adenosine 5-diphosphate + 4-Amino-2-methyl-5-(phosphooxymethyl)pyrimidine  (chloroplast)
   Genes: At1g22940
   Note: Imported from aragem model, gpr from Uniprot
2. ATP:4-amino-2-methyl-5-phosphomethylpyrimidine phosphotransferase (R04509), EC 2.7.4.7
   Adenosine 5-triphosphate + 4-Amino-2-methyl-5-(phosphooxymethyl)pyrimidine + 0.447034 prot_standard -> Adenosine 5-diphosphate + 2 H+, proton + 4-Amino-5-hydroxymethyl-2-methylpyrimidine diphosphate  (chloroplast)
   Note: Imported from aragem model, gpr from Uniprot

MetaCyc:cyanide degradation
1. L-cysteine hydrogen-sulfide-lyase (adding HCN) (R03524), EC 4.4.1.9
   Cysteine + Hydrogen cyanide + 0.447034 prot_standard -> H+, proton + 3-Cyano-L-alanine + Hydrosulfide  (chloroplast)
   Note: Evidence and GPR from Uniprot or BRENDA
2. L-cysteine hydrogen-sulfide-lyase (adding HCN) (reversible) (R03524_REV), EC 4.4.1.9
   H+, proton + 3-Cyano-L-alanine + Hydrosulfide + 0.447034 prot_standard -> Cysteine + Hydrogen cyanide  (chloroplast)
   Note: Evidence and GPR from Uniprot or BRENDA

MetaCyc:seleno-amino acid biosynthesis (plants)
1. O3-Acetyl-L-serine acetate-lyase (adding hydrogen sulfide) (R03601), EC 2.5.1.47
   O-Acetyl-L-serine + Hydrogen selenide + 0.0414057 prot_G00520 -> Acetate + H+, proton + L-Selenocysteine  (chloroplast)
   Genes: ATTanz_1_2G42990
2. selenocystathionine L-homocysteine-lyase (deaminating) (R04941), EC 4.4.1.13
   H2O, water + L-Selenocystathionine + 0.101879 prot_P53780 -> Pyruvate + Selenohomocysteine + Ammonia  (chloroplast)
   Genes: At3g57050

MetaCyc:phytochromobilin biosynthesis
1. protoheme,reduced ferredoxin:oxygen oxidoreductase (alpha-methene-oxidizing, hydroxylating) (R11579), EC 1.14.15.20
   3 O2, oxygen + Heme + 8 H+, proton + 6 Reduced ferredoxin + 0.447034 prot_standard -> 3 H2O, water + 6 Oxidized ferredoxin + CO + Biliverdin + Fe2+  (chloroplast)
   Note: Imported from aragem model, gpr from Uniprot
2. (3Z)-phytochromobilin:ferredoxin oxidoreductase (R03678), EC 1.3.7.4
   4 H+, proton + 2 Reduced ferredoxin + Biliverdin + 0.639659 prot_Q9SR43 -> 2 Oxidized ferredoxin + (3Z)-Phytochromobilin  (chloroplast)
   Genes: At3g09150
   Note: Evidence and GPR from Uniprot or BRENDA

MetaCyc:beta-carotene biosynthesis
1. carotenoid beta-end group lyase (decyclizing) (R05341), EC 5.5.1.19
   Lycopene + 0.447034 prot_standard -> gamma-carotene  (chloroplast)
2. carotenoid beta-end group lyase (decyclizing) (R03824), EC 5.5.1.19
   gamma-carotene + 0.447034 prot_standard -> beta-Carotene  (chloroplast)

MetaCyc:violaxanthin, antheraxanthin and zeaxanthin interconversion
1. zeaxanthin,NADH:oxygen oxidoreductase (R06946), EC 1.14.15.21
   O2, oxygen + 2 H+, proton + 2 Reduced ferredoxin + Zeaxanthin + 1.8113 prot_G01546 -> H2O, water + 2 Oxidized ferredoxin + Antheraxanthin  (chloroplast)
   Genes: ATTanz_1_5G66540
2. zeaxanthin,NADH:oxygen oxidoreductase (R06947), EC 1.14.15.21
   O2, oxygen + 2 H+, proton + 2 Reduced ferredoxin + Antheraxanthin + 1.53414 prot_G01546 -> H2O, water + 2 Oxidized ferredoxin + Violaxanthin  (chloroplast)
   Genes: ATTanz_1_5G66540

MetaCyc:abscisic acid biosynthesis
1. 9'-cis-Neoxanthin:9-cis-epoxycarotenoid dioxygenase (R06952), EC 1.13.11.51
   O2, oxygen + 9'-cis-Neoxanthin + 0.676341 prot_G00798 -> Xanthoxin + C25-Allenic-apo-aldehyde  (chloroplast)
   Genes: ATTanz_1_3G23480
2. 9'-cis-Neoxanthin:9-cis-epoxycarotenoid dioxygenase (reversible) (R06952_REV), EC 1.13.11.51
   Xanthoxin + C25-Allenic-apo-aldehyde + 0.449279 prot_G00798 -> O2, oxygen + 9'-cis-Neoxanthin  (chloroplast)
   Genes: ATTanz_1_3G23480

MetaCyc:alpha-carotene biosynthesis
1. carotenoid psi-end group lyase (decyclizing); 5.5.1.18 (R06963)
   Lycopene + 1.15228 prot_G01530 -> delta-Carotene  (chloroplast)
   Genes: ATTanz_1_5G56600
2. carotenoid beta-end group lyase (decyclizing); 5.5.1.19 (R06962)
   delta-Carotene + 0.447034 prot_standard -> alpha-Carotene  (chloroplast)

MetaCyc:lutein biosynthesis
1. carotenoid beta-end group lyase (decyclizing); 5.5.1.19 (R06962)
   delta-Carotene + 0.447034 prot_standard -> alpha-Carotene  (chloroplast)

MetaCyc:1D-myo-inositol hexakisphosphate biosynthesis III (Spirodela polyrrhiza)
1. ATP:1D-myo-inositol 3-phosphotransferase; (R07279), EC 2.7.1.64
   Adenosine 5-triphosphate + H+, proton + myo-Inositol + 0.447034 prot_standard -> Adenosine 5-diphosphate + 1D-myo-Inositol 3-phosphate  (chloroplast)
   Note: Evidence and GPR from Uniprot or BRENDA
2. 1D-myo-inositol-3-phosphate lyase (isomerizing) (R07324), EC 5.5.1.4
   D-Glucose 6-phosphate + 0.447034 prot_standard -> 1D-myo-Inositol 3-phosphate  (chloroplast)

Carotenoid biosynthesis
1. 7,9,7',9'-tetracis-lycopene cis-trans-isomerase (R07512), EC 5.2.1.13
   7,9,7',9'-tetracis-Lycopene + 8.28144 prot_Q9M9Y8 -> Lycopene  (chloroplast)
   Genes: At1g06820
   Note: Imported from aragem model, gpr from Uniprot

MetaCyc:hexaprenyl diphosphate biosynthesis
1. (2E,6E)-farnesyl-diphosphate:isopentenyl-diphosphate farnesyltranstransferase (adding 3 isopentenyl units) (R09245), EC 2.5.1.83
   3 H+, proton + 3 [PR0101] Isopentenyl_diphosphate + [PR010301] trans_trans-Farnesyl_diphosphate + 0.447034 prot_standard -> 3 Diphosphate, Pyrophosphate + all-trans-Hexaprenyl diphosphate  (chloroplast)
   Note: Evidence and GPR from Uniprot or BRENDA

MetaCyc:heptaprenyl diphosphate biosynthesis
1. (2E,6E)-farnesyl-diphosphate:isopentenyl-diphosphate farnesyltranstransferase (adding 4 isopentenyl units) (R09247), EC 2.5.1.30
   3 H+, proton + 4 [PR0101] Isopentenyl_diphosphate + [PR010301] trans_trans-Farnesyl_diphosphate + 0.447034 prot_standard -> 4 Diphosphate, Pyrophosphate + all-trans-Heptaprenyl diphosphate  (chloroplast)
   Note: Evidence and GPR from Uniprot or BRENDA

MetaCyc:octaprenyl diphosphate biosynthesis
1. (2E,6E)-farnesyl-diphosphate:isopentenyl-diphosphate farnesyltranstransferase (adding 5 isopentenyl units) (R09248), EC 2.5.1.90
   3 H+, proton + 5 [PR0101] Isopentenyl_diphosphate + [PR010301] trans_trans-Farnesyl_diphosphate + 0.447034 prot_standard -> 5 Diphosphate, Pyrophosphate + all-trans-Octaprenyl diphosphate  (chloroplast)
   Note: Evidence and GPR from Uniprot or BRENDA

MetaCyc:nonaprenyl diphosphate biosynthesis I
1. geranyl-diphosphate:isopentenyl-diphosphate transtransferase (adding 7 isopentenyl units) (R09250), EC 2.5.1.84
   3 H+, proton + 7 [PR0101] Isopentenyl_diphosphate + Geranyl_diphosphate + 0.447034 prot_standard -> 7 Diphosphate, Pyrophosphate + all-trans-Nonaprenyl diphosphate  (chloroplast)
   Note: Imported from aragem model, gpr from Uniprot

MetaCyc:nonaprenyl diphosphate biosynthesis II
1. geranylgeranyl-diphosphate:isopentenyl-diphosphate transtransferase (adding 5 isopentenyl units; 2.5.1.85 (R09251_EXP_1)
   3 H+, proton + 5 [PR0101] Isopentenyl_diphosphate + Geranylgeranyl_diphosphate + 0.430649 prot_Q76FS5 -> 5 Diphosphate, Pyrophosphate + all-trans-Nonaprenyl diphosphate  (chloroplast)
   Genes: At1g17050
2. geranylgeranyl-diphosphate:isopentenyl-diphosphate transtransferase (adding 5 isopentenyl units; 2.5.1.85 (R09251_EXP_2)
   3 H+, proton + 5 [PR0101] Isopentenyl_diphosphate + Geranylgeranyl_diphosphate + 0.4159 prot_Q8S948 -> 5 Diphosphate, Pyrophosphate + all-trans-Nonaprenyl diphosphate  (chloroplast)
   Genes: At1g78510

MetaCyc:ascorbate glutathione cycle
1. L-ascorbate peroxidase (R09540_EXP_1), EC 1.11.1.11
   Hydrogen peroxide + 2 Ascorbate + 0.0153141 prot_G00091 -> 2 H2O, water + 2 Monodehydroascorbate  (chloroplast)
   Genes: ATTanz_1_1G69130
2. L-ascorbate peroxidase (R09540_EXP_2), EC 1.11.1.11
   Hydrogen peroxide + 2 Ascorbate + 0.0138845 prot_G01005 -> 2 H2O, water + 2 Monodehydroascorbate  (chloroplast)
   Genes: ATTanz_1_4G16130

MetaCyc:CO2 fixation into oxaloacetate (anaplerotic)
1. carbonate hydro-lyase (carbon-dioxide-forming) (R10092), EC 4.2.1.1
   H+, proton + Bicarbonate + 27.0616 prot_G00887 -> H2O, water + CO2, carbon dioxide  (chloroplast)
   Genes: ATTanz_1_3G10560
2. carbonate hydro-lyase (carbon-dioxide-forming) (reversible) (R10092_REV), EC 4.2.1.1
   H2O, water + CO2, carbon dioxide + 2.70616 prot_G00887 -> H+, proton + Bicarbonate  (chloroplast)
   Genes: ATTanz_1_3G10560

MetaCyc:cyanate degradation
1. carbonate hydro-lyase (carbon-dioxide-forming) (R10092), EC 4.2.1.1
   H+, proton + Bicarbonate + 27.0616 prot_G00887 -> H2O, water + CO2, carbon dioxide  (chloroplast)
   Genes: ATTanz_1_3G10560
2. carbonate hydro-lyase (carbon-dioxide-forming) (reversible) (R10092_REV), EC 4.2.1.1
   H2O, water + CO2, carbon dioxide + 2.70616 prot_G00887 -> H+, proton + Bicarbonate  (chloroplast)
   Genes: ATTanz_1_3G10560

MetaCyc:NADPH repair (eukaryotes)
1. (6S)-6beta-hydroxy-1,4,5,6-tetrahydronicotinamide-adenine-dinucleotide-phosphate hydro-lyase (ATP-hydrolysing; NADPH-forming) (R10288), EC 4.2.1.93
   Adenosine 5-triphosphate + (6S)-6beta-Hydroxy-1,4,5,6-tetrahydronicotinamide-adenine dinucleotide phosphate + 32.0825 prot_Q94AF2 -> NADPH + Adenosine 5-diphosphate + Orthophosphate + H+, proton  (chloroplast)
   Genes: At5g19150
   Note: Evidence and GPR from Uniprot or BRENDA

MetaCyc:D-serine degradation
1. R11100, EC 4.1.99.1, 4.1.99.2, 4.3.1.17, 4.3.3.8
   Dehydroalanine + 0.447034 prot_standard -> 2-Iminopropanoate  (chloroplast)
   Note: Evidence and GPR from Uniprot or BRENDA
2. 2-iminopropanoate aminohydrolase (R11099), EC 3.5.99.10, 4.1.99.1, 4.1.99.2, 4.3.1.17
   H2O, water + 2-Iminopropanoate + 0.447034 prot_standard -> Pyruvate + Ammonia  (chloroplast)
   Note: Evidence and GPR from Uniprot or BRENDA

ADN salvage
1. Ribokinase (RibK_h), EC 2.7.1.15
   Adenosine 5-triphosphate + D-Ribose + 0.856301 prot_G00355 -> Adenosine 5-diphosphate + H+, proton + D-Ribose 5-phosphate  (chloroplast)
   Genes: ATTanz_1_1G25820

MetaCyc:sulfoquinovosyl diacylglycerol biosynthesis
1. UDP-sulfoquinovose synthase (SQD1), EC 3.13.1.1
   UDP-Glucose + H+, proton + Sulfite + 123.458 prot_G01159 -> H2O, water + UDP-6-sulfoquinovose  (chloroplast)
   Genes: ATTanz_1_4G40140

MetaCyc:UDP-alpha-D-galactose biosynthesis
1. UDPG epimerase (UGE_h), EC 5.1.3.2
   UDP-Glucose + 0.179733 prot_G00477 -> UDP-alpha-D-galactose  (chloroplast)
   Genes: ATTanz_1_2G38240
2. UDPG epimerase (reversible) (UGE_h_REV), EC 5.1.3.2
   UDP-alpha-D-galactose + 0.179733 prot_G00477 -> UDP-Glucose  (chloroplast)
   Genes: ATTanz_1_2G38240

UDP-galactose synthesis
1. UDPG epimerase (UGE_h), EC 5.1.3.2
   UDP-Glucose + 0.179733 prot_G00477 -> UDP-alpha-D-galactose  (chloroplast)
   Genes: ATTanz_1_2G38240
2. UDPG epimerase (reversible) (UGE_h_REV), EC 5.1.3.2
   UDP-alpha-D-galactose + 0.179733 prot_G00477 -> UDP-Glucose  (chloroplast)
   Genes: ATTanz_1_2G38240